Lipids in an organism or community that the file does not name
Subsystem of SRR9221964.asm1 (Gibbons-Lab/2021_microbiome_course_data), a genome-scale metabolic model of an organism or community that the file does not name. It holds 3 reactions and 6 genes.
The model file names no subsystems; reactions are grouped by the subsystem or pathway that their identifiers have in BiGG, VMH, KEGG or MetaCyc, so a group may be only a fragment of its pathway.

- 2-Methylprop-2-enoyl-CoA + H2O + H+ ⇌ S 3 Hydroxyisobutyryl CoA C25H38N7O18P3S in the cytosol. Enoyl CoA hydratase  bacterial (EC 4.2.1.17), no gene assigned. Rhea 31175, 31176; KEGG R04224; MetaNetX MNXR138263.
- 3-Hydroxy-2-methylpropanoate + NAD+ → H+ + S Methylmalonate semialdehyde + NADH in the cytosol. 3 hydroxyacyl CoA dehydrogenase, no gene assigned. MetaNetX MNXR100553.
- Acetyl-CoA + 17 H+ + 6 Malonyl CoA + 12 NADPH → 6 CO2 + 7 CoA + 5 H2O + 12 NADP+ + Tetradecanoate (n-C14:0) in the cytosol. B-ketoacyl synthetase (n-C14:0) (EC 2.3.1.41), encoded by (k141_1787_2 and k141_1803_268 and k141_1803_270 and k141_1803_271 and k141_1803_272) or (k141_1803_268 and k141_1803_270 and k141_1803_271 and k141_1803_272 and k141_1803_273). MetaNetX MNXR100917.